One subsystem of Gut microbiome atlas model msp_0618, a genome-scale metabolic model of Turicimonas muris (metagenomic species pangenome msp_0618): 5 reactions.
The model file names no subsystems; reactions are grouped by the subsystem or pathway that their identifiers have in BiGG, VMH, KEGG or MetaCyc, so a group may be only a fragment of its pathway.

1. benzoate 1,2-dioxygenase, EC 1.14.12.-, 1.14.12.10
   NADH + O2 + H+ + Toluate => NAD + 4-Methylcyclohexa-3,5-diene-1,2-cis-diol-1-carboxylic acid  (cytosol)

2. rxn03603, EC 1.14.12.-
   NADPH + O2 + H+ + Toluate => NADP + 4-Methylcyclohexa-3,5-diene-1,2-cis-diol-1-carboxylic acid  (cytosol)

3. rxn03728, EC 1.14.12.-
   NADH + O2 + H+ + o-Toluate => NAD + 1,2-Dihydroxy-6-methylcyclohexa-3,5-dienecarboxylate  (cytosol)

4. benzoate 1,2-dioxygenase, EC 1.14.12.-, 1.14.12.10
   NADH + O2 + H+ + m-toluate => NAD + 1,2-Dihydroxy-3-methylcyclohexa-3,5-dienecarboxylate  (cytosol)

5. 2-Hydroxy-5-methyl-cis,cis-muconic-semialdehyde formylhydrolase, EC 3.7.1.9
   H2O + 2-Hydroxy-5-methyl-cis,cis-muconic semialdehyde => Formate + H+ + 2-Hydroxy-cis-hex-2,4-dienoate  (cytosol)

Subsystem: Xylene degradation